Streptomycin biosynthesis in Mannheimia haemolytica M42548
Subsystem of Path2Models BMID000000142234, a genome-scale metabolic model of Mannheimia haemolytica M42548. It holds 3 reactions and 3 genes.
The model assigns no subsystems; reactions are grouped by the KEGG pathway of their KEGG reaction, so a group may be only a fragment of its pathway. Arrows are two-way because the pipeline did not curate directions.

1. 1D-myo-Inositol 3-phosphate phosphohydrolase (MNXR3546_i), EC 3.1.3.25
   H2O + 1D-myo-inositol 3-phosphate(2-) <=> myo-inositol + phosphate  (intracellular)
   Genes: MHH_c28410
   KEGG R01187

2. myo-Inositol:NAD+ 2-oxidoreductase (MNXR3109_i), EC 1.1.1.18
   H(+) + NADH(2-) + 2,4,6/3,5-pentahydroxycyclohexanone <=> myo-inositol + NAD(+)  (intracellular)
   Genes: MHH_c07880
   KEGG R01183

3. dTDPglucose 4,6-hydro-lyase (MNXR5009_i), EC 4.2.1.46
   H2O + dTDP-4-dehydro-6-deoxy-alpha-D-glucose <=> dTDP-alpha-D-glucose  (intracellular)
   Genes: MHH_c09820
   KEGG R06513

Genes: MHH_c28410, MHH_c09820, MHH_c07880